One subsystem of blankName (saracardoso/Metabolic_Models), a genome-scale metabolic model of Homo sapiens: 39 reactions and 38 genes.

- H+ + linoleoyl-CoA + NADPH + O2 → gamma-linolenoyl-CoA + 2 H2O + NADP+ in the cytosol. MAR02368 (EC 1.14.19.3), encoded by FADS2 or FADS1 or FADS3. Closed in the default model.
- gamma-linolenoyl-CoA + H+ + malonyl-CoA → 3-oxo-dihomo-gamma-linolenoyl-CoA + CO2 + CoA in the cytosol. MAR02371 (EC 2.3.1.199), encoded by ELOVL5 or ELOVL1 or ELOVL4 or ELOVL3 or ELOVL7 or ELOVL6 or ELOVL2. PMID 10970790, 10970790.
- 3-oxo-dihomo-gamma-linolenoyl-CoA + H+ + NADPH → 3(S)-hydroxy-dihomo-gamma-linolenoyl-CoA + NADP+ in the cytosol. MAR02374, no gene assigned.
- 3(S)-hydroxy-dihomo-gamma-linolenoyl-CoA → H2O + trans-2-cis,cis,cis-8,11,14-eicosatetraenoyl-CoA in the cytosol. MAR02376, no gene assigned.
- H+ + NADPH + trans-2-cis,cis,cis-8,11,14-eicosatetraenoyl-CoA → dihomo-gamma-linolenoyl-CoA + NADP+ in the cytosol. MAR02378 (EC 1.3.1.93), encoded by TECR or TECRL. PMID 10970790, 10970790.
- dihomo-gamma-linolenoyl-CoA + H+ + NADPH + O2 → arachidonyl-CoA + 2 H2O + NADP+ in the cytosol. MAR02380 (EC 1.14.19.-), encoded by FADS2 or FADS1 or FADS3. Closed in the default model.
- arachidonyl-CoA + H+ + malonyl-CoA → 3-oxo-docosa-7,10,13,16-all-cis-tetraenoyl-CoA + CO2 + CoA in the cytosol. MAR02383 (EC 2.3.1.199), encoded by ELOVL5 or ELOVL1 or ELOVL4 or ELOVL3 or ELOVL7 or ELOVL6 or ELOVL2. PMID 10970790, 10970790.
- 3-oxo-docosa-7,10,13,16-all-cis-tetraenoyl-CoA + H+ + NADPH → 3(S)-hydroxy-docosa-7,10,13,16-all-cis-tetraenoyl-CoA + NADP+ in the cytosol. MAR02387 (EC 1.1.1.330), encoded by HSD17B12. PMID 10970790, 10970790.
- 3(S)-hydroxy-docosa-7,10,13,16-all-cis-tetraenoyl-CoA → (2E,7Z,10Z,13Z,16Z)-docosapentaenoyl-CoA + H2O in the cytosol. MAR02389 (EC 4.2.1.134), encoded by HACD3 or HIGD2A or HACD1 or HACD4 or HACD2. PMID 10970790, 10970790.
- (2E,7Z,10Z,13Z,16Z)-docosapentaenoyl-CoA + H+ + NADPH → (7Z,10Z,13Z,16Z)-docosatetraenoyl-CoA + NADP+ in the cytosol. MAR02391, no gene assigned.
- (7Z,10Z,13Z,16Z)-docosatetraenoyl-CoA + H+ + NADPH + O2 → (4Z,7Z,10Z,13Z,16Z)-docosapentaenoyl-CoA + 2 H2O + NADP+ in the cytosol. MAR02393, no gene assigned. Closed in the default model.
- (7Z,10Z,13Z,16Z)-docosatetraenoyl-CoA + H+ + malonyl-CoA → 3-oxo-tetracosa-9,12,15,18-all-cis-tetraenoyl-CoA + CO2 + CoA in the cytosol. MAR02395 (EC 2.3.1.199), encoded by ELOVL5 or ELOVL1 or ELOVL4 or ELOVL3 or ELOVL7 or ELOVL6 or ELOVL2.
- 3-oxo-tetracosa-9,12,15,18-all-cis-tetraenoyl-CoA + H+ + NADPH → 3(S)-hydroxy-tetracosa-12,15,18,21-all-cis-tetraenoyl-CoA + NADP+ in the cytosol. MAR02397 (EC 1.1.1.330), encoded by HSD17B12. PMID 10970790, 10970790.
- 3(S)-hydroxy-tetracosa-12,15,18,21-all-cis-tetraenoyl-CoA → 2-trans-9,12,15,18-all-cis-tetracosapentaenoyl-CoA + H2O in the cytosol. MAR02399 (EC 4.2.1.134), encoded by HACD3 or HIGD2A or HACD1 or HACD4 or HACD2. PMID 10970790, 10970790.
- 2-trans-9,12,15,18-all-cis-tetracosapentaenoyl-CoA + H+ + NADPH → (9Z,12Z,15Z,18Z)-tetracosatetraenoyl-CoA + NADP+ in the cytosol. MAR02401 (EC 1.3.1.93), encoded by TECR or TECRL. PMID 10970790, 10970790.
- (9Z,12Z,15Z,18Z)-tetracosatetraenoyl-CoA + H+ + NADPH + O2 → (6Z,9Z,12Z,15Z,18Z)-tetracosapentaenoyl-CoA + 2 H2O + NADP+ in the cytosol. MAR02403, no gene assigned. Closed in the default model.
- dihomo-gamma-linolenoyl-CoA + H+ + malonyl-CoA → 3-oxo-docosa-cis,cis,cis-10,13,16-trienoyl-CoA + CO2 + CoA in the cytosol. MAR02415 (EC 2.3.1.199), encoded by ELOVL5 or ELOVL1 or ELOVL4 or ELOVL3 or ELOVL7 or ELOVL6 or ELOVL2. PMID 10970790, 10970790.
- 3-oxo-docosa-cis,cis,cis-10,13,16-trienoyl-CoA + H+ + NADPH → 3(S)-hydroxy-10,13,16-all-cis-docosatrienoyl-CoA + NADP+ in the cytosol. MAR02417 (EC 1.1.1.330), encoded by HSD17B12. PMID 10970790, 10970790.
- 3(S)-hydroxy-10,13,16-all-cis-docosatrienoyl-CoA → H2O + trans,cis,cis,cis-2,10,13,16-docosatetraenoyl-CoA in the cytosol. MAR02419 (EC 4.2.1.134), encoded by HACD3 or HIGD2A or HACD1 or HACD4 or HACD2. PMID 10970790, 10970790.
- H+ + NADPH + trans,cis,cis,cis-2,10,13,16-docosatetraenoyl-CoA → 10,13,16-docosatrienoyl-CoA + NADP+ in the cytosol. MAR02421 (EC 1.3.1.93), encoded by TECR or TECRL. PMID 10970790, 10970790.
- (6Z,9Z,12Z,15Z,18Z)-tetracosapentaenoyl-CoA + O2 → H2O2 + trans-2-all-cis-6,9,12,15,18-tetracosahexaenoyl-CoA in the peroxisome. MAR02408 (EC 1.3.3.6), encoded by ACOX3 or ACOX1. PMID 11734209, 11734209. Closed in the default model.
- H2O + trans-2-all-cis-6,9,12,15,18-tetracosahexaenoyl-CoA → 3(S)-hydroxy-tetracosa-6,9,12,15,18-all-cis-pentaenoyl-CoA in the peroxisome. MAR02409 (EC 4.2.1.17), encoded by HADHA and EHHADH and ECI1 and ECI2. PMID 11734209, 11734209. Closed in the default model.
- 3(S)-hydroxy-tetracosa-6,9,12,15,18-all-cis-pentaenoyl-CoA + NAD+ → 3-oxo-all-cis-6,9,12,15,18-tetracosapentaenoyl-CoA + H+ + NADH in the peroxisome. MAR02410 (EC 1.1.1.35, 1.1.1.211), encoded by ACAA1 and EHHADH and HSD17B4. PMID 11734209, 11734209. Closed in the default model.
- 3-oxo-all-cis-6,9,12,15,18-tetracosapentaenoyl-CoA + CoA → (4Z,7Z,10Z,13Z,16Z)-docosapentaenoyl-CoA + acetyl-CoA in the peroxisome. MAR02411 (EC 2.3.1.16), encoded by ACAA1 and MYO5B. PMID 11734209, 11734209.
- H+ + linoleoyl-CoA + malonyl-CoA → 3-oxoeicosa-cis,cis-11,14-dienoyl-CoA + CO2 + CoA in the cytosol. MAR02423 (EC 2.3.1.199), encoded by ELOVL5 or ELOVL1 or ELOVL4 or ELOVL3 or ELOVL7 or ELOVL6 or ELOVL2. PMID 10970790, 10970790.
- 3-oxoeicosa-cis,cis-11,14-dienoyl-CoA + H+ + NADPH → (3S)-hydroxy-eicosa-cis,cis-11,14-dienoyl-CoA + NADP+ in the cytosol. MAR02426 (EC 1.1.1.330), encoded by HSD17B12. PMID 10970790, 10970790.
- (3S)-hydroxy-eicosa-cis,cis-11,14-dienoyl-CoA → H2O + trans,cis,cis-2,11,14-eicosatrienoyl-CoA in the cytosol. MAR02428 (EC 4.2.1.134), encoded by HACD3 or HIGD2A or HACD1 or HACD4 or HACD2. PMID 10970790, 10970790.
- H+ + NADPH + trans,cis,cis-2,11,14-eicosatrienoyl-CoA → (11Z,14Z)-eicosadienoyl-CoA + NADP+ in the cytosol. MAR02430 (EC 1.3.1.93), encoded by TECR or TECRL. PMID 10970790, 10970790.
- (11Z,14Z)-eicosadienoyl-CoA + H+ + malonyl-CoA → 3-oxodocasa-cis,cis-13,16-dienoyl-CoA + CO2 + CoA in the cytosol. MAR02433 (EC 2.3.1.199), encoded by ELOVL5 or ELOVL1 or ELOVL4 or ELOVL3 or ELOVL7 or ELOVL6 or ELOVL2. PMID 10970790, 10970790.
- 3-oxodocasa-cis,cis-13,16-dienoyl-CoA + H+ + NADPH → (3S)-hydroxy-docasa-cis,cis-13,16-dienoyl-CoA + NADP+ in the cytosol. MAR02434 (EC 1.1.1.330), encoded by HSD17B12. PMID 10970790, 10970790.
- (3S)-hydroxy-docasa-cis,cis-13,16-dienoyl-CoA → H2O + trans,cis,cis-2,13,16-docasatrienoyl-CoA in the cytosol. MAR02435 (EC 4.2.1.134), encoded by HACD3 or HIGD2A or HACD1 or HACD4 or HACD2. PMID 10970790, 10970790.
- H+ + NADPH + trans,cis,cis-2,13,16-docasatrienoyl-CoA → (13Z,16Z)-docosadienoyl-CoA + NADP+ in the cytosol. MAR02436 (EC 1.3.1.93), encoded by TECR or TECRL. PMID 10970790, 10970790.
- FAD + gamma-linolenoyl-CoA → (2E,6Z,9Z,12Z)-octadecatetraenoyl-CoA + FADH2 in the mitochondria. MAR03452 (EC 1.3.8.7, 1.3.8.8, 1.3.8.9, 1.3.99.-), encoded by ACADVL or ACADL or ACADM or ACAD9. PMID 10407780, 7775433.
- (2E,6Z,9Z,12Z)-octadecatetraenoyl-CoA + H2O → 3(S)-hydroxy-(6Z,9Z,12Z)-octadecatrienoyl-CoA in the mitochondria. MAR03453 (EC 4.2.1.17), encoded by HADHA and EHHADH and ECHS1. PMID 10407780, 7775433.
- 3(S)-hydroxy-(6Z,9Z,12Z)-octadecatrienoyl-CoA + NAD+ ⇌ 3-oxo-(6Z,9Z,12Z)-octadecatrienoyl-CoA + H+ + NADH in the mitochondria. MAR03454 (EC 1.1.1.35, 1.1.1.211), encoded by HSD17B10 and HADHA and HADH. PMID 10407780, 7775433.
- (4Z,7Z,10Z)-hexadecatrienoyl-CoA + acetyl-CoA ⇌ 3-oxo-(6Z,9Z,12Z)-octadecatrienoyl-CoA + CoA in the mitochondria. MAR03455 (EC 2.3.1.16, 1.1.1.211), encoded by HADHA and HADHB and ACAA2. PMID 10407780, 7775433.
- (4Z,7Z,10Z)-hexadecatrienoyl-CoA + O2 → (2E,4Z,7Z,10Z)-hexadecatetraenoyl-CoA + H2O2 in the mitochondria. MAR03456 (EC 1.3.8.7, 1.3.8.8, 1.3.8.9, 1.3.99.-), encoded by ACADVL or ACADL or ACADM or ACAD9. PMID 10407780, 7775433.
- (2E,4Z,7Z,10Z)-hexadecatetraenoyl-CoA + H+ + NADPH ⇌ (3Z,7Z,10Z)-hexadecatrienoyl-CoA + NADP+ in the mitochondria. MAR03457 (EC 1.3.1.34), encoded by DECR1 or DECR2. PMID 10407780, 7775433.
- (3Z,7Z,10Z)-hexadecatrienoyl-CoA → trans,cis,cis-2,7,10-hexadecatrienoyl-CoA in the mitochondria. MAR03458 (EC 5.3.3.8), encoded by ECI1 or ECI2. PMID 10407780, 7775433.

Subsystem: Omega-6 fatty acid metabolism